Cardiolipin Biosynthesis CL(a-13:0/i-14:0/18:0/a-21:0) (PW522947)

Organism: Mus musculus
Category: Metabolic
Propagated by homology from PW397041

Reactions among these elements:
1. Dihydroxyacetone phosphate + NADH => Glycerol 3-phosphate + NAD; catalyst: Glycerol-3-phosphate dehydrogenase [NAD(+)], cytoplasmic (Gpd1)
2. Anteisotridecanoyl-CoA + Glycerol 3-phosphate => Coenzyme A + LysoPA(a-13:0/0:0); catalyst: Glycerol-3-phosphate acyltransferase
3. LysoPA(a-13:0/0:0) + Isotetradecanoyl-CoA => PA(a-13:0/i-14:0) + Coenzyme A; catalyst: 1-Acyl-sn-glycerol-3-phosphate acyltransferase epsilon
4. Cytidine triphosphate + PA(a-13:0/i-14:0) => Pyrophosphate + CDP-DG(a-13:0/i-14:0); catalyst: Phosphatidate cytidylyltransferase 2
5. CDP-DG(a-13:0/i-14:0) + Glycerol 3-phosphate => PGP(a-13:0/i-14:0) + Cytidine monophosphate; catalyst: CDP-diacylglycerol--glycerol-3-phosphate 3-phosphatidyltransferase, mitochondrial

Proteins:
Glycerol-3-phosphate dehydrogenase [NAD(+)], cytoplasmic (Gpd1, P13707); Glycerol-3-phosphate dehydrogenase [NAD(+)], cytoplasmic (Gpd1, Q5DTS5); 1-Acyl-sn-glycerol-3-phosphate acyltransferase epsilon (Agpat5, Q9D1E8); 1-acyl-sn-glycerol-3-phosphate acyltransferase epsilon (Agpat5, Q8CGN6); Phosphatidate cytidylyltransferase 2 (Cds2, Q99L43); Phosphatidate cytidylyltransferase 2 (Cds2, Q6NSU1); CDP-diacylglycerol--glycerol-3-phosphate 3-phosphatidyltransferase, mitochondrial (Pgs1, Q8BHF7); CDP-diacylglycerol--glycerol-3-phosphate 3-phosphatidyltransferase, mitochondrial (Pgs1, Q8R4R7); Phosphatidylglycerophosphatase and protein-tyrosine phosphatase 1 (Ptpmt1, Q66GT5); Phosphatidylglycerophosphatase and protein-tyrosine phosphatase 1 (Ptpmt1, Q9D622); Glycerol-3-phosphate acyltransferase; Cardiolipin synthase

Genes in the diagram:
Gpam, Crls1

Metabolites:
Anteisotridecanoyl-CoA; CDP-DG(a-13:0/i-14:0); Coenzyme A; Cytidine monophosphate; Cytidine triphosphate; Dihydroxyacetone phosphate; Glycerol 3-phosphate; Hydrogen Ion; Isotetradecanoyl-CoA; LysoPA(a-13:0/0:0); NAD; NADH; PA(a-13:0/i-14:0); PG(16:0/16:0); PGP(a-13:0/i-14:0); Phosphate; Pyrophosphate; Water

Summary:
Cardiolipin (CL) is an important component of the inner mitochondrial membrane where it constitutes about 20% of the total lipid composition. It is essential for the optimal function of numerous enzymes that are involved in mitochondrial energy metabolism (Wikipedia). Cardiolipin biosynthesis occurs mainly in the mitochondria, but there also exists an alternative synthesis route for CDP-diacylglycerol that takes place in the endoplasmic reticulum. This second route may supplement this pathway. All membrane-localized enzymes are coloured dark green in the image. First, dihydroxyacetone phosphate (or glycerone phosphate) from glycolysis is used by the cytosolic enzyme glycerol-3-phosphate dehydrogenase [NAD(+)] to synthesize sn-glycerol 3-phosphate. Second, the mitochondrial outer membrane enzyme glycerol-3-phosphate acyltransferase esterifies an acyl-group to the sn-1 position of sn-glycerol 3-phosphate to form 1-acyl-sn-glycerol 3-phosphate (lysophosphatidic acid or LPA). Third, the enzyme 1-acyl-sn-glycerol-3-phosphate acyltransferase converts LPA into phosphatidic acid (PA or 1,2-diacyl-sn-glycerol 3-phosphate) by esterifying an acyl-group to the sn-2 position of the glycerol backbone. PA is then transferred to the inner mitochondrial membrane to continue cardiolipin synthesis. Fourth, magnesium-dependent phosphatidate cytidylyltransferase catalyzes the conversion of PA into CDP-diacylglycerol. Fifth, CDP-diacylglycerol--glycerol-3-phosphate 3-phosphatidyltransferase synthesizes phosphatidylglycerophosphate (PGP). Sixth, phosphatidylglycerophosphatase and protein-tyrosine phosphatase dephosphorylates PGP to form phosphatidylglycerol (PG). Last, cardiolipin synthase catalyzes the synthesis of cardiolipin by transferring a phosphatidyl group from a second CDP-diacylglycerol to PG. It requires a divalent metal cation cofactor.